One subsystem of SRR9220741.asm1 (Gibbons-Lab/2021_microbiome_course_data), a genome-scale metabolic model of an organism or community that the file does not name: 11 reactions and 9 genes.
The model file names no subsystems; reactions are grouped by the subsystem or pathway that their identifiers have in BiGG, VMH, KEGG or MetaCyc, so a group may be only a fragment of its pathway.

1. AAAN
   Acetaldehyde + Acetyl-CoA + H+ + NADH ⇌ S-acetoin + CoA + NAD+  (cytosol)
   Genes: k141_35_194

2. Alcohol dehydrogenase (butanol) NADP depnedent, EC 1.1.1.-, 1.1.1.1, 1.1.1.188, 1.1.1.2, 1.1.1.21
   Butanol + NADP+ → Butanal + H+ + NADPH  (cytosol)
   Genes: k141_25_378

3. Butanol synthase, EC 1.1.1.-
   Butanal + H+ + NADH ⇌ 1-Butanol + NAD+  (cytosol)
   Genes: k141_21_56 or k141_25_378 or k141_38_65

4. Butanol synthase (NADPH), EC 1.1.1.-, 1.1.1.1, 1.1.1.188, 1.1.1.2, 1.1.1.21
   Butanal + H+ + NADPH → 1-Butanol + NADP+  (cytosol)
   Genes: k141_16_69 or k141_25_378

5. 3-HYDROXYBUTYRATE-DEHYDROGENASE-RXN, EC 1.1.1.30
   (R)-3-Hydroxybutanoate + NAD+ ⇌ Acetoacetate + H+ + NADH  (cytosol)
   Genes: k141_21_278

6. BNOCA
   Butanoyl-CoA + H+ + NADPH → Butanal + CoA + NADP+  (cytosol)
   Genes: k141_25_378

7. Butyryl-coA reductase (NADH), EC 1.2.1.10, 1.2.1.57, 1.2.1.87
   Butanoyl-CoA + H+ + NADH → Butanal + CoA + NAD+  (cytosol)
   Genes: k141_25_378

8. R R  butanediol dehydrogenase, EC 1.1.1.4
   R R 2 3 Butanediol + NAD+ ⇌ R Acetoin + H+ + NADH  (cytosol)
   Genes: k141_25_376

9. Butyrate kinase, EC 2.7.2.7
   ATP + Butyrate (n-C4:0) ⇌ ADP + Butanoyl phosphate  (cytosol)

10. Phosphate butyryltransferase, EC 2.3.1.19
   Butanoyl-CoA + Phosphate ⇌ Butanoyl phosphate + CoA  (cytosol)
   Genes: k141_21_344

11. HCO3 equilibration reaction, EC 4.2.1.1
   CO2 + H2O ⇌ H+ + Bicarbonate  (cytosol)
   Genes: k141_25_46 (can also be spontaneous)

Subsystem: Butanoate metabolism